NAD metabolism in Escherichia coli P0299438 8
Subsystem of AGORA2 Escherichia coli P0299438 8, a genome-scale metabolic model of Escherichia coli P0299438 8, version 2.01. It holds 18 reactions and 16 genes.

1. L-aspartate oxidase, EC 1.4.3.16
   L-aspartate + H2O + O2 => Hydrogen peroxide + Ammonium + Oxaloacetate  (cytosol)
   Genes: ECP02994388_RS15580

2. L-aspartate oxidase, EC 1.4.3.16
   L-aspartate + Fumarate => H+ + Iminoaspartate + Succinate  (cytosol)

3. quinolinate synthase, EC 4.1.99.-
   Dihydroxyacetone phosphate + Iminoaspartate => 2 H2O + phosphate + quinolinate(2-)  (cytosol)
   Genes: 1116043.3.956.peg

4. Nicotinate-Nucleotide Diphosphorylase (Carboxylating), EC 2.4.2.19
   2 H+ + 5-Phospho-alpha-D-ribose 1-diphosphate + quinolinate(2-) => CO2 + Nicotinate D-ribonucleotide + Diphosphate  (cytosol)
   Genes: 1116043.3.314.peg

5. Nicotinate-Nucleotide Adenylyltransferase, EC 2.7.7.1, 2.7.7.18
   ATP + H+ + Nicotinate D-ribonucleotide => Deamino-NAD+ + Diphosphate  (cytosol)
   Genes: 1116043.3.858_4.peg

6. NAD synthase (nh3), EC 6.3.1.5, 6.3.5.1
   ATP + Deamino-NAD+ + Ammonium => AMP + H+ + NAD+ + Diphosphate  (cytosol)
   Genes: 1116043.3.2015.peg

7. Nicotinate-nucleotide dimethylbenzimidazole phosphoribosyltransferase, EC 2.4.2.21
   5,6-Dimethylbenzimidazole + Nicotinate D-ribonucleotide => N1-(5-Phospho-alpha-D-ribosyl)-5,6-dimethylbenzimidazole + H+ + Nicotinate  (cytosol)
   Genes: ECP02994388_RS12525

8. NAPRTase, EC 2.4.2.11
   H+ + Nicotinate + 5-Phospho-alpha-D-ribose 1-diphosphate => Nicotinate D-ribonucleotide + Diphosphate  (cytosol)
   Genes: ECP02994388_RS06420

9. Nicotinate D-Ribonucleotide Phosphohydrolase, EC 3.1.3.-, 3.1.3.5
   H2O + Nicotinate D-ribonucleotide => Nicotinate D-ribonucleoside + phosphate  (cytosol)
   Genes: ECP02994388_RS03735

10. nucleotide phosphatase, EC 2.4.2.1
   H+ + Nicotinate + alpha-D-Ribose 1-phosphate <=> Nicotinate D-ribonucleoside + phosphate  (cytosol)
   Genes: ECP02994388_RS25935

11. L-aspartate oxidase, EC 1.4.3.16
   L-aspartate + O2 => Hydrogen peroxide + H+ + Iminoaspartate  (cytosol)
   Genes: 1116043.3.3013.peg

12. NAD Kinase, EC 2.7.1.23
   ATP + NAD+ => ADP + H+ + NADP+  (cytosol)
   Genes: ECP02994388_RS15775

13. NAD kinase (dTTP), EC 2.7.1.23
   dTTP + NAD+ => dTDP + H+ + NADP+  (cytosol)
   Genes: ECP02994388_RS15775

14. nicotinamide-nucleotide adenylyltransferase, EC 2.7.7.1, 2.7.7.18
   ATP + H+ + NMN => NAD+ + Diphosphate  (cytosol)
   Genes: ECP02994388_RS25965

15. NMN phosphatase, EC 3.1.3.2
   ADP + H+ + NMN => ATP + N-Ribosylnicotinamide  (cytosol)
   Genes: ECP02994388_RS25965

16. Purine-Nucleoside Phosphorylase, EC 2.4.2.-, 2.4.2.1
   phosphate + N-Ribosylnicotinamide <=> H+ + Nicotinamide + alpha-D-Ribose 1-phosphate  (cytosol)
   Genes: ECP02994388_RS25935

17. nicotinamidase, EC 3.5.1.19
   H2O + Nicotinamide => Nicotinate + Ammonium  (cytosol)
   Genes: ECP02994388_RS10645

18. NAD(P) transhydrogenase (B-specific), EC 1.6.1.1
   NAD+ + NADPH <=> NADH + NADP+  (cytosol)
   Genes: ECP02994388_RS23855 or ECP02994388_RS09750 or ECP02994388_RS09745